# Cardiolipin Biosynthesis CL(18:4(6Z,9Z,12Z,15Z)/22:6(4Z,7Z,10Z,13Z,16Z,19Z)/20:5(5Z,8Z,11Z,14Z,17Z)/18:4(6Z,9Z,12Z,15Z)) (SMP0343151)

Organism: Mus musculus
Category: Metabolite Pathway / Metabolic

## Description
Cardiolipin (CL) is an important component of the inner mitochondrial membrane where it constitutes about 20% of the total lipid composition. It is essential for the optimal function of numerous enzymes that are involved in mitochondrial energy metabolism (Wikipedia). Cardiolipin biosynthesis occurs mainly in the mitochondria, but there also exists an alternative synthesis route for CDP-diacylglycerol that takes place in the endoplasmic reticulum. This second route may supplement this pathway. All membrane-localized enzymes are coloured dark green in the image. First, dihydroxyacetone phosphate (or glycerone phosphate) from glycolysis is used by the cytosolic enzyme glycerol-3-phosphate dehydrogenase [NAD(+)] to synthesize sn-glycerol 3-phosphate. Second, the mitochondrial outer membrane enzyme glycerol-3-phosphate acyltransferase esterifies an acyl-group to the sn-1 position of sn-glycerol 3-phosphate to form 1-acyl-sn-glycerol 3-phosphate (lysophosphatidic acid or LPA). Third, the enzyme 1-acyl-sn-glycerol-3-phosphate acyltransferase converts LPA into phosphatidic acid (PA or 1,2-diacyl-sn-glycerol 3-phosphate) by esterifying an acyl-group to the sn-2 position of the glycerol backbone. PA is then transferred to the inner mitochondrial membrane to continue cardiolipin synthesis. Fourth, magnesium-dependent phosphatidate cytidylyltransferase catalyzes the conversion of PA into CDP-diacylglycerol. Fifth, CDP-diacylglycerol--glycerol-3-phosphate 3-phosphatidyltransferase synthesizes phosphatidylglycerophosphate (PGP). Sixth, phosphatidylglycerophosphatase and protein-tyrosine phosphatase dephosphorylates PGP to form phosphatidylglycerol (PG). Last, cardiolipin synthase catalyzes the synthesis of cardiolipin by transferring a phosphatidyl group from a second CDP-diacylglycerol to PG. It requires a divalent metal cation cofactor.

## Reactions among these elements
1. Dihydroxyacetone phosphate + NADH => Glycerol 3-phosphate + NAD; catalysed by Glycerol-3-phosphate dehydrogenase [NAD(+)], cytoplasmic (Gpd1)
2. Stearidonoyl-CoA + Glycerol 3-phosphate => Coenzyme A + LysoPA(18:4(6Z,9Z,12Z,15Z)/0:0); catalysed by Glycerol-3-phosphate acyltransferase (Gpam)
3. LysoPA(18:4(6Z,9Z,12Z,15Z)/0:0) + Docosahexaenoyl-CoA => Coenzyme A + PA(18:4(6Z,9Z,12Z,15Z)/22:6(4Z,7Z,10Z,13Z,16Z,19Z)); catalysed by 1-Acyl-sn-glycerol-3-phosphate acyltransferase epsilon

## Proteins
Glycerol-3-phosphate dehydrogenase [NAD(+)], cytoplasmic (Gpd1, P13707); Glycerol-3-phosphate dehydrogenase [NAD(+)], cytoplasmic (Gpd1, Q5DTS5); 1-Acyl-sn-glycerol-3-phosphate acyltransferase epsilon (Agpat5, Q9D1E8); 1-acyl-sn-glycerol-3-phosphate acyltransferase epsilon (Agpat5, Q8CGN6); Phosphatidate cytidylyltransferase 2 (Cds2, Q99L43); Phosphatidate cytidylyltransferase 2 (Cds2, Q6NSU1); CDP-diacylglycerol--glycerol-3-phosphate 3-phosphatidyltransferase, mitochondrial (Pgs1, Q8BHF7); CDP-diacylglycerol--glycerol-3-phosphate 3-phosphatidyltransferase, mitochondrial (Pgs1, Q8R4R7); Phosphatidylglycerophosphatase and protein-tyrosine phosphatase 1 (Ptpmt1, Q66GT5); Phosphatidylglycerophosphatase and protein-tyrosine phosphatase 1 (Ptpmt1, Q9D622); Glycerol-3-phosphate acyltransferase; Cardiolipin synthase

## Genes in the diagram
Gpam, Crls1

## Metabolites
Coenzyme A; Cytidine monophosphate; Cytidine triphosphate; Dihydroxyacetone phosphate; Docosahexaenoyl-CoA; Glycerol 3-phosphate; Hydrogen Ion; LysoPA(18:4(6Z,9Z,12Z,15Z)/0:0); NAD; NADH; PA(18:4(6Z,9Z,12Z,15Z)/22:6(4Z,7Z,10Z,13Z,16Z,19Z)); PG(16:0/16:0); Phosphate; Pyrophosphate; Stearidonoyl-CoA; Water

## References
PMID 3027100, PMID 3755721, PMID 3015943, PMID 1721057, PMID 16682971, PMID 16141072